One subsystem of reduced_model_S24 (LewisLabUCSD/iCHO3K), a genome-scale metabolic model of an organism or community that the file does not name: 42 reactions and 91 genes.

reaction | equation | compartment | EC | gene rule | PMID
Phosphatidylinositol-3, 4, 5-Trisphosphate 3-Phosphatase | h2o + 1-phosphatidyl-1d-myo-inositol 5-phosphate(3-) => phosphate + 1-phosphatidyl-1d-myo-inositol(1-) | Golgi apparatus | - | LOC100753123 or Pten | -
Phosphatidylinositol N-Acetylglucosaminyltransferase | udp-n-acetyl-d-glucosamine + 1-phosphatidyl-1d-myo-inositol(1-) => H+ + udp c9h11n2o12p2 + 6-(n-acetyl-alpha-d-glucosaminyl)-1-phosphatidyl-1d-myo-inositol(1-) | endoplasmic reticulum | - | Pigq or Pigh or Pigc or Pyurf or Piga or LOC100769454 or Pigy | -
N-Acetylglucosaminylphosphatidylinositol Deacetylase | h2o + 6-(n-acetyl-alpha-d-glucosaminyl)-1-phosphatidyl-1d-myo-inositol(1-) => acetate + 6-(alpha-d-glucosaminyl)-1-phosphatidyl-1d-myo-inositol | endoplasmic reticulum | - | Pigl | -
HMR_7187 | palmitoyl-coa (n-c16:0coa) + 6-(alpha-d-glucosaminyl)-1-phosphatidyl-1d-myo-inositol => CoA + glucosaminyl-acylphosphatidylinositol | endoplasmic reticulum | - | Pigw | -
Myo-Inositol-1-Phosphate Synthase | d-glucose 6-phosphate => 1d-myo-inositol 1-phosphate(2-) | cytosol | 5.5.1.4 | Isyna1 | -
myo-inositol 1-phosphatase | h2o + 1d-myo-inositol 1-phosphate(2-) => phosphate + myo-inositol | cytosol | 3.1.3.25 | Impa1 or Impa2 or Mtmr1 or Mtmr2 | -
1D-Myo-Inositol-3-Phosphate Lyase (Isomerizing) | d-glucose 6-phosphate => 1d-myo-inositol 3-phosphate(2-) | cytosol | 5.5.1.4 | Isyna1 | -
myo-inositol 3-phosphatase | h2o + 1d-myo-inositol 3-phosphate(2-) => phosphate + myo-inositol | cytosol | 3.1.3.25 | Impa1 or Impa2 | -
phosphatidylinositol-3-phosphate 3-phosphatase, nuclear | h2o + 1-phosphatidyl-1d-myo-inositol 3-phosphate(3-) => phosphate + 1-phosphatidyl-1d-myo-inositol(1-) | nucleus | - | Pten | -
phosphatidylinositol 5-kinase, nuclear | atp c10h12n5o13p3 + 1-phosphatidyl-1d-myo-inositol(1-) => H+ + adp c10h12n5o10p2 + 1-phosphatidyl-1d-myo-inositol 5-phosphate(3-) | nucleus | - | Pip5k1a or Pip5k1c or LOC100750926 | -
HMR 6545 | h2o + 1-phosphatidyl-1d-myo-inositol 3,5-bisphosphate(5-) => phosphate + 1-phosphatidyl-1d-myo-inositol 3-phosphate(3-) | cytosol | - | Mtmr7 or Phpt1 or Mtmr1 or Mtmr2 or Tns2 or Nt5dc3 or Fig4 or Plppr5 or Nt5c or Sgpp1 or Ctdspl2 or Ptprq or Mtmr6 or Dusp11 or Ptpdc1 or Plpp7 or Sgpp2 or Mtmr14 or Inppl1 or Pmpca or Inpp5f or Nt5m or Plpp6 or Sacm1l or LOC100758361 | -
phosphatidylinositol 3-phosphate 4-kinase | atp c10h12n5o13p3 + 1-phosphatidyl-1d-myo-inositol 3-phosphate(3-) => H+ + adp c10h12n5o10p2 + 1-phosphatidyl-1d-myo-inositol 3,4-bisphosphate(5-) | cytosol | - | LOC100750926 or Pip5k1a or Pip5k1c or Pip4k2b or Pip4k2a | -
Phosphatidylinositol-3, 4, 5-Trisphosphate 3-Phosphatase | h2o + 1-phosphatidyl-1d-myo-inositol 3,4-bisphosphate(5-) => phosphate + 1-phosphatidyl-1d-myo-inositol 4-phosphate(3-) | cytosol | 3.1.3.64, 3.1.3.67 | Pten or LOC100753123 | -
phosphatidylinositol 4-phosphate phospholipase C | h2o + 1-phosphatidyl-1d-myo-inositol 4-phosphate(3-) => H+ + Diacylglycerol + 1d-myo-inositol 1,4-bisphosphate | cytosol | - | Plcz1 or Plcd3 or Plcxd2 or Plcd1 or Plce1 or Plcg2 or Plcb4 or Plcb1 or Plcb3 or Plcg1 or Plcl1 or Plcb2 or Plch2 or Plch1 or Plcd4 | -
inositol-1,4-bisphosphate 1-phosphatase | h2o + 1d-myo-inositol 1,4-bisphosphate => phosphate + 1d-myo-inositol 4-phosphate(2-) | cytosol | 3.1.3.57 | LOC100755639 or Inpp1 | -
myo-inositol 4-phosphatase | h2o + 1d-myo-inositol 4-phosphate(2-) => phosphate + myo-inositol | cytosol | 3.1.3.25 | Impa1 or Impa2 | -
Phosphatidylinositol-3, 4, 5-Trisphosphate 3-Phosphatase | h2o + 1-phosphatidyl-1d-myo-inositol 3,4,5-trisphosphate(7-) => phosphate + 1-phosphatidyl-1d-myo-inositol 3,5-bisphosphate(5-) | cytosol | - | LOC100753123 or Pten | -
D-Myo-Inositol 1, 3, 4, 5-Tetrakisphosphate 3-Phosphohydrolase | h2o + 1d myo inositol 1 3 4 5 tetrakisphosphate c6h8o18p4 => phosphate + 1d myo inositol 1 4 5 trisphosphate c6h9o15p3 | cytosol | - | Minpp1 | -
inositol-1,4,5-trisphosphate 3-kinase | atp c10h12n5o13p3 + 1d myo inositol 1 4 5 trisphosphate c6h9o15p3 => H+ + adp c10h12n5o10p2 + 1d myo inositol 1 3 4 5 tetrakisphosphate c6h8o18p4 | cytosol | - | Itpka or Itpkc or Itpkb | -
inositol-1,3,4,5-trisphosphate 5-phosphatase | h2o + 1d myo inositol 1 3 4 5 tetrakisphosphate c6h8o18p4 => phosphate + 1d-myo-inositol 1,3,4-trisphosphate | cytosol | - | Inpp5d or Synj1 or Inppl1 or Inpp5j or Synj1 or Inpp5j or Inpp5b or Inpp5e or Inpp5a | -
ATP:1D-Myo-Inositol-1, 3, 4-Trisphosphate 5-Phosphotransferase | atp c10h12n5o13p3 + 1d-myo-inositol 1,3,4-trisphosphate => H+ + adp c10h12n5o10p2 + 1d myo inositol 1 3 4 5 tetrakisphosphate c6h8o18p4 | cytosol | - | Itpk1 | -
inositol-1,4,5-trisphosphate 5-phosphatase | h2o + 1d myo inositol 1 4 5 trisphosphate c6h9o15p3 => phosphate + 1d-myo-inositol 1,4-bisphosphate | cytosol | - | Inpp5d or Synj1 or Inppl1 or Inpp5j or Synj1 or Inpp5j or Inpp5b or Inpp5e or Inpp5a | -
Phosphatidylinositol-3, 4, 5-Trisphosphate 3-Phosphatase | h2o + 1-phosphatidyl-1d-myo-inositol 5-phosphate(3-) => phosphate + 1-phosphatidyl-1d-myo-inositol(1-) | cytosol | - | LOC100753123 or Pten | -
phosphatidylinositol phospholipase C | h2o + 1-phosphatidyl-1d-myo-inositol(1-) => H+ + Diacylglycerol + 1d-myo-inositol 1-phosphate(2-) | cytosol | - | Plcb1 or Plcg2 or Plch1 or Plcd3 or Plcz1 or Plcd4 or Plch2 or Plcg1 or Plce1 or Plcxd2 or Plcb4 or Plcb3 or Plcl1 or Plcb2 or Plcd1 | -
ATP:1D-Myo-Inositol-Hexakisphosphate 5-Phosphotransferase | atp c10h12n5o13p3 + Phytic acid => H+ + adp c10h12n5o10p2 + 5 diphosphoinositol pentakisphosphate c6h6o27p7 | cytosol | - | Ip6k2 or Ppip5k2 or Ip6k3 or Ppip5k1 or Ip6k1 | -
5-diphosphoinositol-1,2,3,4,6-pentakisphosphate diphosphohydrolase | h2o + 5 diphosphoinositol pentakisphosphate c6h6o27p7 => phosphate + Phytic acid | cytosol | 3.6.1.52 | LOC100758392 or Nudt4 or LOC103158569 or Ip6k3 or Ip6k1 | -
inositol-1,2,3,4,5,6-hexaphosphate 2-phosphatase | h2o + Phytic acid => H+ + phosphate + myo-inositol 1,3,4,5,6-pentakisphosphate(10-) | cytosol | - | Minpp1 | -
inositol-1,3,4,5,6-pentakisphosphate 2-kinase | atp c10h12n5o13p3 + myo-inositol 1,3,4,5,6-pentakisphosphate(10-) => adp c10h12n5o10p2 + Phytic acid | cytosol | - | Ippk | -
diphosphoinositol-1,3,4,6-tetrakisphosphate diphosphohydrolase | h2o + Phytic acid => H+ + phosphate + myo-inositol 1,3,4,5,6-pentakisphosphate(10-) | cytosol | - | Ip6k3 or Ip6k1 or LOC100758392 or Nudt4 or LOC103158569 | -
inositol hexakisphosphate kinase, nuclear | atp c10h12n5o13p3 + Phytic acid => H+ + adp c10h12n5o10p2 + 5 diphosphoinositol pentakisphosphate c6h6o27p7 | nucleus | 2.7.4.21 | Ip6k2 or Ip6k3 or Ip6k1 | -
5-diphosphoinositol-1,2,3,4,6-pentakisphosphate diphosphohydrolase, nuclear | h2o + 5 diphosphoinositol pentakisphosphate c6h6o27p7 => phosphate + Phytic acid | nucleus | 3.6.1.52 | Ip6k2 or Ip6k1 or Ip6k3 or Nudt4 or LOC100758392 or LOC103158569 | -
diphosphoinositol-1,3,4,6-tetrakisphosphate diphosphohydrolase, nucleus | h2o + Phytic acid => H+ + phosphate + myo-inositol 1,3,4,5,6-pentakisphosphate(10-) | nucleus | - | Ip6k3 or Ip6k2 or Ip6k1 or LOC100758392 or LOC103158569 | -
phosphatidylinositol-3,4,5-trisphosphate 3-phosphatase | h2o + 1-phosphatidyl-1d-myo-inositol 3,4,5-trisphosphate(7-) => phosphate + phosphatidylinositol 4,5-bisphosphate | cytosol | - | Pten or LOC100753123 | -
phosphatidylinositol 4,5-bisphosphate 3-kinase | atp c10h12n5o13p3 + phosphatidylinositol 4,5-bisphosphate => H+ + adp c10h12n5o10p2 + 1-phosphatidyl-1d-myo-inositol 3,4,5-trisphosphate(7-) | cytosol | - | (Pik3ca or Pik3cb or Pik3cd) and (Pik3r1 or Pik3r2 or LOC100774067) | -
phosphatidylinositol-3,4,5-trisphosphate 5-phosphatase | h2o + 1-phosphatidyl-1d-myo-inositol 3,4,5-trisphosphate(7-) => phosphate + 1-phosphatidyl-1d-myo-inositol 3,4-bisphosphate(5-) | cytosol | - | Inpp5b or Inpp5j or Inpp5d or Inppl1 or Synj2 or Inpp5e or Synj1 or Inpp5j or Synj1 or Inpp5a | -
phosphatidylinositol-4,5-bisphosphate 4-phosphatase | h2o + phosphatidylinositol 4,5-bisphosphate => phosphate + 1-phosphatidyl-1d-myo-inositol 5-phosphate(3-) | cytosol | - | Pip4p1 or Pip4p2 | -
phosphatidylinositol-5-phosphate 4-kinase | atp c10h12n5o13p3 + 1-phosphatidyl-1d-myo-inositol 5-phosphate(3-) => H+ + adp c10h12n5o10p2 + phosphatidylinositol 4,5-bisphosphate | cytosol | - | Pip4k2c or Pip4k2a or Pip4k2b | -
phosphatidylinositol 4,5-bisphosphate phospholipase C | h2o + phosphatidylinositol 4,5-bisphosphate => H+ + Diacylglycerol + 1d myo inositol 1 4 5 trisphosphate c6h9o15p3 | cytosol | - | Plcz1 or Plcd3 or Plcxd2 or Plch1 or Plce1 or Plcg2 or Plcb4 or Plcb1 or Plcb3 or Plcg1 or Plcl1 or Plcd4 or Plcb2 or Plch2 or Plcd1 | -
phosphatidylinositol-3,4,5-trisphosphate 3-phosphatase, nuclear | h2o + 1-phosphatidyl-1d-myo-inositol 3,4,5-trisphosphate(7-) => phosphate + phosphatidylinositol 4,5-bisphosphate | nucleus | - | Pten | -
phosphatidylinositol 4,5-bisphosphate 3-kinase, nuclear | atp c10h12n5o13p3 + phosphatidylinositol 4,5-bisphosphate => H+ + adp c10h12n5o10p2 + 1-phosphatidyl-1d-myo-inositol 3,4,5-trisphosphate(7-) | nucleus | - | - | -
phosphatidylinositol-3,4-bisphosphate 3-phosphatase, nuclear | h2o + 1-phosphatidyl-1d-myo-inositol 3,4-bisphosphate(5-) => phosphate + 1-phosphatidyl-1d-myo-inositol 4-phosphate(3-) | nucleus | - | Pten | -
phosphatidylinositol 4-phosphate 3-kinase, nuclear | atp c10h12n5o13p3 + 1-phosphatidyl-1d-myo-inositol 4-phosphate(3-) => H+ + adp c10h12n5o10p2 + 1-phosphatidyl-1d-myo-inositol 3,4-bisphosphate(5-) | nucleus | - | - | -

Subsystem: INOSITOL PHOSPHATE METABOLISM